Pentose phosphate pathway in Salmonella enterica subsp enterica serovar Enteritidis str 607307 2
Subsystem of AGORA2 Salmonella enterica subsp enterica serovar Enteritidis str 607307 2, a genome-scale metabolic model of Salmonella enterica subsp enterica serovar Enteritidis str 607307 2, version 2.01. It holds 28 reactions and 30 genes.

1. 5-dehydro-D-gluconate reductase (5DGLCNR), EC 1.1.1.69
   5-Dehydro-D-gluconate + H+ + NADPH <=> D-gluconate + NADP+  (cytosol)
   Genes: SEEE3072_RS41125 or SEEE3072_RS30025
   MetaNetX MNXR7181

2. gluconokinase (GNK), EC 2.7.1.12
   ATP + D-gluconate => 6-Phospho-D-gluconate + ADP + H+  (cytosol)
   Genes: SEEE3072_RS30035 or SEEE3072_RS27985
   Rhea 19436; KEGG R01737; MetaNetX MNXR100390

3. 6-phosphogluconate dehydratase (EDD), EC 4.2.1.12
   6-Phospho-D-gluconate => 2-Dehydro-3-deoxy-D-gluconate 6-phosphate + H2O  (cytosol)
   Genes: 887070.3.3068_2.peg
   MetaNetX MNXR1874

4. 2-dehydro-3-deoxy-phosphogluconate aldolase (EDA), EC 4.1.2.14
   2-Dehydro-3-deoxy-D-gluconate 6-phosphate => Glyceraldehyde 3-phosphate + Pyruvate  (cytosol)

5. Transaldolase (TALA), EC 2.2.1.2
   Glyceraldehyde 3-phosphate + Sedoheptulose 7-phosphate <=> D-Erythrose 4-phosphate + D-Fructose 6-phosphate  (cytosol)
   Genes: 887070.3.130_41.peg or 887070.3.498_41.peg
   KEGG R01827; MetaNetX MNXR104715

6. Sedoheptulose 1,7-bisphosphate D-glyceraldehyde-3-phosphate-lyase (FBA3), EC 4.1.2.13
   Sedoheptulose 1,7-bisphosphate <=> Dihydroxyacetone phosphate + D-Erythrose 4-phosphate  (cytosol)
   Genes: SEEE3072_RS45225 or SEEE3072_RS36525
   MetaNetX MNXR2186

7. Transketolase (TKT2), EC 2.2.1.1
   D-Erythrose 4-phosphate + D-xylulose 5-phosphate(2-) <=> D-Fructose 6-phosphate + Glyceraldehyde 3-phosphate  (cytosol)
   Genes: 887070.3.129_42.peg or 887070.3.318_44.peg or 887070.3.319_43.peg or 887070.3.4517_42.peg
   KEGG R01830; MetaNetX MNXR104869

8. Transketolase (TKT1), EC 2.2.1.1
   alpha-D-Ribose 5-phosphate + D-xylulose 5-phosphate(2-) <=> Glyceraldehyde 3-phosphate + Sedoheptulose 7-phosphate  (cytosol)
   Genes: 887070.3.129_42.peg or 887070.3.318_44.peg or 887070.3.319_43.peg or 887070.3.4517_42.peg
   MetaNetX MNXR104868

9. ATPSedoheptulose 7-phosphate 1-phosphotransferase (PFK_3), EC 2.7.1.11
   ATP + Sedoheptulose 7-phosphate => ADP + H+ + Sedoheptulose 1,7-bisphosphate  (cytosol)
   Genes: SEEE3072_RS39995
   MetaNetX MNXR4174

10. Phosphogluconate Dehydrogenase (GND), EC 1.1.1.351, 1.1.1.44
   6-Phospho-D-gluconate + NADP+ => CO2 + NADPH + D-ribulose 5-phosphate(2-)  (cytosol)
   Genes: 887070.3.2581_18.peg
   Rhea 10119; KEGG R01528; MetaNetX MNXR100389

11. Ribulose 5-Phosphate 3-Epimerase (RPE), EC 5.1.3.1
   D-ribulose 5-phosphate(2-) <=> D-xylulose 5-phosphate(2-)  (cytosol)
   Genes: SEEE3072_RS27700 or SEEE3072_RS40080
   KEGG R01529; MetaNetX MNXR104083

12. Ribose-5-Phosphate Isomerase (RPI), EC 5.3.1.6
   alpha-D-Ribose 5-phosphate <=> D-ribulose 5-phosphate(2-)  (cytosol)
   Genes: SEEE3072_RS45250
   MetaNetX MNXR104084

13. Deoxyribokinase (DRBK), EC 2.7.1.15
   ATP + 2-deoxy-D-ribose => 2-deoxy-D-ribose 5-phosphate(2-) + ADP + H+  (cytosol)
   Genes: SEEE3072_RS27225 or SEEE3072_RS24230
   Rhea 30874; KEGG R02750; MetaNetX MNXR97781

14. Deoxyribose-Phosphate Aldolase (DRPA), EC 4.1.2.4
   2-deoxy-D-ribose 5-phosphate(2-) => Acetaldehyde + Glyceraldehyde 3-phosphate  (cytosol)
   Rhea 12824; KEGG R01066; MetaNetX MNXR97787

15. 2-Deoxy-D-Ribose 1-Phosphate 1, 5-Phosphomutase Ec:5.4.2.7 (r0570)
   2-Deoxy-D-ribose 1-phosphate <=> 2-deoxy-D-ribose 5-phosphate(2-)  (cytosol)
   Genes: SEEE3072_RS26725
   MetaNetX MNXR4396

16. glucose 6-phosphate dehydrogenase (G6PDH2)
   D-Glucose 6-phosphate + NADP+ => 6-phospho-D-glucono-1,5-lactone + H+ + NADPH  (cytosol)
   Genes: SEEE3072_RS38505

17. 6-Phosphogluconolactonase (PGL), EC 3.1.1.31
   6-phospho-D-glucono-1,5-lactone + H2O => 6-Phospho-D-gluconate + H+  (cytosol)
   Genes: 887070.3.1707_32.peg
   Rhea 12559; KEGG R02035; MetaNetX MNXR102539

18. Glucose dehydrogenase (ubiquinone-8 as acceptor), periplasmatic (GLCDepp)
   D-glucose [periplasm] + H2O [periplasm] + Ubiquinone-8 [cytosol] => D-gluconate [periplasm] + H+ [periplasm] + Ubiquinol-8 [cytosol]

19. beta-D-Glucose:quinone 1-oxoreductase (menaquinone) (GNOXmq)
   beta D-glucose + Menaquinone 8 <=> Gluconolactone + Menaquinol 8  (cytosol)
   Genes: 887070.3.1794_17.peg or 887070.3.1996_17.peg

20. beta-D-Glucose:quinone 1-oxoreductase (ubiquinone), irreversible (GNOXuqi)
   beta D-glucose + Ubiquinone-8 => Gluconolactone + Ubiquinol-8  (cytosol)
   Genes: 887070.3.1794_17.peg or 887070.3.1996_17.peg

21. L-idonate 5-dehydrogenase (IDOND), EC 1.1.1.264
   5-Dehydro-D-gluconate + H+ + NADH <=> L-Idonate + NAD+  (cytosol)
   Genes: SEEE3072_RS41135 or SEEE3072_RS30030
   MetaNetX MNXR21918

22. L-indonate 5-dehydrogenase (NADP) (IDOND2), EC 1.1.1.264
   5-Dehydro-D-gluconate + H+ + NADPH => L-Idonate + NADP+  (cytosol)
   Genes: SEEE3072_RS30030 or SEEE3072_RS41135
   MetaNetX MNXR6719

23. Phosphopentomutase (PPM), EC 5.4.2.-, 5.4.2.2, 5.4.2.7
   alpha-D-Ribose 1-phosphate <=> alpha-D-Ribose 5-phosphate  (cytosol)
   Genes: SEEE3072_RS26725
   MetaNetX MNXR103115

24. Phosphoribosylpyrophosphate Synthetase (PRPPS), EC 2.7.6.1
   ATP + alpha-D-Ribose 5-phosphate <=> AMP + H+ + 5-Phospho-alpha-D-ribose 1-diphosphate  (cytosol)
   Genes: SEEE3072_RS39130
   MetaNetX MNXR103215

25. Ribokinase (RBK), EC 2.7.1.15
   ATP + D-ribose => ADP + H+ + alpha-D-Ribose 5-phosphate  (cytosol)
   Genes: SEEE3072_RS24230 or SEEE3072_RS27225
   MetaNetX MNXR103431

26. D-Ribulokinase (RBK_D), EC 2.7.1.47
   ATP + D-ribulose => ADP + H+ + D-ribulose 5-phosphate(2-)  (cytosol)
   Genes: SEEE3072_RS33830

27. L-ribulokinase (L-ribulose) (RBK_L1), EC 2.7.1.16
   ATP + L-Ribulose => ADP + H+ + L-Ribulose 5-phosphate  (cytosol)
   Genes: SEEE3072_RS33830
   MetaNetX MNXR5448

28. Xylulokinase (XYLK), EC 2.7.1.17
   ATP + D-xylulose => ADP + H+ + D-xylulose 5-phosphate(2-)  (cytosol)
   Genes: SEEE3072_RS28585
   KEGG R01639; MetaNetX MNXR105255